# 1-Acyl-sn-glycero-3-phosphoglycerol (N-C16:1) metabolism (SMP0683742)

Organism: Citrobacter youngae
Category: Metabolite Pathway / Metabolic
Propagated by homology from SMP0653504

## Summary
The metabolism of 1-Acyl-sn-glycero-3-phosphoethanolamine compounds represents a tightly coordinated sequence of biosynthetic and degradative processes that connect lipid metabolism with central carbon pathways such as glycolysis. The pathway typically begins with the formation of glycerol 3-phosphate, generated through the NADPH-dependent reduction of dihydroxyacetone phosphate (DHAP) by glycerol-3-phosphate dehydrogenase, linking the lipid pathway to glycolytic intermediates. This glycerol 3-phosphate then serves as a foundational scaffold for phospholipid biosynthesis. In the first acylation step, glycerol-3-phosphate acyltransferase transfers an acyl group from a corresponding acyl-CoA (such as lauroyl-, myristoyl-, or palmitoyl-CoA) to the sn-1 position, producing a lysophosphatidic acid (LysoPA) species. A second acyl chain, typically unsaturated, is added at the sn-2 position by 1-acylglycerol-3-phosphate O-acyltransferase, forming a fully acylated phosphatidic acid (PA). This PA is then activated by CDP-diglyceride synthetase using cytidine triphosphate (CTP) to yield CDP-diacylglycerol (CDP-DG), a key intermediate in the biosynthesis of phospholipids. Through the action of phosphatidylserine synthase, L-serine is incorporated to form phosphatidylserine (PS), which is subsequently decarboxylated by phosphatidylserine decarboxylase to produce phosphatidylethanolamine (PE). This PE can then undergo N-acylation of its ethanolamine headgroup, catalyzed by phospholipase A1, which transfers an additional acyl group (often saturated) from an acyl-CoA to form 1-Acyl-sn-glycero-3-phosphoethanolamine (N-acyl-PE). At this point, the N-acyl-PE molecule may function as a membrane-associated signaling or structural lipid. However, it can also be routed back into central metabolism. Glycerophosphoryl diester phosphodiesterase hydrolyzes the compound to yield 1-acyl-sn-glycerol 3-phosphate, ethanolamine, and a proton. The liberated ethanolamine is further catabolized by ethanolamine ammonia-lyase, which converts it into acetaldehyde and ammonia. Acetaldehyde is then oxidized by acetaldehyde dehydrogenase in the presence of NAD⁺ and Coenzyme A to form acetyl-CoA, a core metabolic intermediate that feeds directly into the TCA cycle or glycolysis via the acetyl-CoA.